# Fatty acid metabolism - Acinetobacter pseudolwoffii XMC5X702
KEGG pathway apse01212
Organism: Acinetobacter pseudolwoffii XMC5X702 (Prokaryotes > Bacteria > other Gammaproteobacteria > Moraxellales)
Projected from a reference pathway through KEGG orthologs, so not all of it need apply to this organism.
Only part of this genome's gene assignments is listed here.
Class: Pathway map

beta-Oxidation (module M00087, complete in this genome)
1) Palmitoyl-CoA => trans-Hexadec-2-enoyl-CoA. Palmitoyl-CoA + FAD <=> trans-Hexadec-2-enoyl-CoA + FADH2 (R01279, EC 1.3.99.-). Catalysed by acyl-CoA dehydrogenase: LDO52_09510.
2) trans-Hexadec-2-enoyl-CoA <=> (S)-3-Hydroxyhexadecanoyl-CoA. Reaction R04738.
3) (S)-3-Hydroxyhexadecanoyl-CoA <=> 3-Oxopalmitoyl-CoA. Reaction R04737.
4) 3-Oxopalmitoyl-CoA <=> Tetradecanoyl-CoA + Acetyl-CoA. Tetradecanoyl-CoA + Acetyl-CoA <=> CoA + 3-Oxopalmitoyl-CoA (R03991, EC 2.3.1.16). Catalysed by acetyl-CoA acyltransferase: fadA (LDO52_13210).
5) Tetradecanoyl-CoA => trans-Tetradec-2-enoyl-CoA. Tetradecanoyl-CoA + FAD <=> trans-Tetradec-2-enoyl-CoA + FADH2 (R03990, EC 1.3.99.-). Catalysed by acyl-CoA dehydrogenase: LDO52_09510.
6) trans-Tetradec-2-enoyl-CoA <=> (S)-3-Hydroxytetradecanoyl-CoA. Reaction R04740.
7) (S)-3-Hydroxytetradecanoyl-CoA <=> 3-Oxotetradecanoyl-CoA. Reaction R04739.
8) 3-Oxotetradecanoyl-CoA <=> Lauroyl-CoA + Acetyl-CoA. Lauroyl-CoA + Acetyl-CoA <=> CoA + 3-Oxotetradecanoyl-CoA (R03858, EC 2.3.1.16). Catalysed by acetyl-CoA acyltransferase: fadA.
9) Lauroyl-CoA => 2-trans-Dodecenoyl-CoA. Lauroyl-CoA + FAD <=> 2-trans-Dodecenoyl-CoA + FADH2 (R03857, EC 1.3.99.-). Catalysed by acyl-CoA dehydrogenase: LDO52_09510.
10) 2-trans-Dodecenoyl-CoA <=> (S)-3-Hydroxydodecanoyl-CoA. Reaction R04170.
11) (S)-3-Hydroxydodecanoyl-CoA <=> 3-Oxododecanoyl-CoA. Reaction R04741.
12) 3-Oxododecanoyl-CoA <=> Decanoyl-CoA + Acetyl-CoA. Decanoyl-CoA + Acetyl-CoA <=> CoA + 3-Oxododecanoyl-CoA (R04742, EC 2.3.1.16). Catalysed by acetyl-CoA acyltransferase: fadA.
13) Decanoyl-CoA => trans-Dec-2-enoyl-CoA. Decanoyl-CoA + FAD <=> trans-Dec-2-enoyl-CoA + FADH2 (R04754, EC 1.3.99.-). Catalysed by acyl-CoA dehydrogenase: LDO52_09510.
14) trans-Dec-2-enoyl-CoA <=> (S)-Hydroxydecanoyl-CoA. Reaction R04744.
15) (S)-Hydroxydecanoyl-CoA <=> 3-Oxodecanoyl-CoA. Reaction R04743.
16) 3-Oxodecanoyl-CoA <=> Octanoyl-CoA + Acetyl-CoA. Octanoyl-CoA + Acetyl-CoA <=> CoA + 3-Oxodecanoyl-CoA (R03778, EC 2.3.1.16). Catalysed by acetyl-CoA acyltransferase: fadA.
17) Octanoyl-CoA => trans-Oct-2-enoyl-CoA. Octanoyl-CoA + FAD <=> trans-Oct-2-enoyl-CoA + FADH2 (R03777, EC 1.3.99.-). Catalysed by acyl-CoA dehydrogenase: LDO52_09510.
18) trans-Oct-2-enoyl-CoA <=> (S)-3-Hydroxyoctanoyl-CoA. Reaction R04746.
19) (S)-3-Hydroxyoctanoyl-CoA <=> 3-Oxooctanoyl-CoA. Reaction R04745.
20) 3-Oxooctanoyl-CoA <=> Hexanoyl-CoA + Acetyl-CoA. Hexanoyl-CoA + Acetyl-CoA <=> CoA + 3-Oxooctanoyl-CoA (R04747, EC 2.3.1.16). Catalysed by acetyl-CoA acyltransferase: fadA.
21) Hexanoyl-CoA => trans-Hex-2-enoyl-CoA. Hexanoyl-CoA + FAD <=> trans-Hex-2-enoyl-CoA + FADH2 (R04751, EC 1.3.99.-). Catalysed by acyl-CoA dehydrogenase: LDO52_09510.
22) trans-Hex-2-enoyl-CoA <=> (S)-Hydroxyhexanoyl-CoA. Reaction R04749.
23) (S)-Hydroxyhexanoyl-CoA <=> 3-Oxohexanoyl-CoA. Reaction R04748.
24) 3-Oxohexanoyl-CoA <=> Butanoyl-CoA + Acetyl-CoA. Acetyl-CoA + Butanoyl-CoA <=> CoA + 3-Oxohexanoyl-CoA (R01177, EC 2.3.1.16). Catalysed by acetyl-CoA acyltransferase: fadA.
25) Butanoyl-CoA <=> Crotonoyl-CoA. Butanoyl-CoA + FAD <=> FADH2 + Crotonoyl-CoA (R01175, EC 1.3.99.-). Catalysed by acyl-CoA dehydrogenase: LDO52_09510.
26) Crotonoyl-CoA <=> (S)-3-Hydroxybutanoyl-CoA. Reaction R03026.
27) (S)-3-Hydroxybutanoyl-CoA <=> Acetoacetyl-CoA. Reaction R01975.
28) Acetoacetyl-CoA <=> Acetyl-CoA. 2 Acetyl-CoA <=> CoA + Acetoacetyl-CoA (R00238, EC 2.3.1.16). Catalysed by acetyl-CoA acyltransferase: fadA.

Further reactions
Acetyl-CoA => Malonyl-CoA. ATP + Acetyl-CoA + HCO3- <=> ADP + Orthophosphate + Malonyl-CoA (R00742, EC 6.4.1.2). Catalysed by acetyl-CoA carboxylase, biotin carboxylase subunit: accC (LDO52_07770); acetyl-CoA carboxylase carboxyl transferase subunit beta: accD (LDO52_02625).
Links Stearoyl-CoA and Oleoyl-CoA. Stearoyl-CoA + NADPH + H+ + Oxygen <=> Oleoyl-CoA + NADP+ + 2 H2O (R12048, EC 1.14.19.-). Catalysed by NADPH-dependent stearoyl-CoA 9-desaturase: LDO52_08605.

Modules complete in this genome
beta-Oxidation (M00087)
